Glutamate metabolism in an organism or community that the file does not name
Subsystem of ML_bin_16_pep (JianfengLiu1/Biohydrogen_GEMs_iMeta), a genome-scale metabolic model of an organism or community that the file does not name. It holds 3 reactions and 3 genes.
The model file names no subsystems; reactions are grouped by the subsystem or pathway that their identifiers have in BiGG, VMH, KEGG or MetaCyc, so a group may be only a fragment of its pathway.

1. Glutamine synthetase, EC 6.3.1.2
   ATP + L-Glutamate + Ammonium => ADP + L-Glutamine + H+ + Phosphate  (cytosol)
   Genes: ML_bin_16_GM001339

2. Glutamate synthase  NADH2, EC 1.4.1.14
   2-Oxoglutarate + L-Glutamine + H+ + NADH => 2 L-Glutamate + NAD+  (cytosol)
   Genes: ML_bin_16_GM002095

3. Glutamate dehydrogenase  NAD, EC 1.4.1.2, 1.4.1.3, 1.4.1.4
   L-Glutamate + H2O + NAD+ <=> 2-Oxoglutarate + H+ + NADH + Ammonium  (cytosol)
   Genes: ML_bin_16_GM000250